Methane metabolism in Pseudomonas putida KT2440
Subsystem of RA5 (SystemsBioinformatics/pub-data), a genome-scale metabolic model of Pseudomonas putida KT2440. It holds 14 reactions and 20 genes.

1. D-Fructose-1,6-bisphosphate 1-phosphohydrolase, EC 3.1.3.11
   H2O + D-Fructose 1,6-bisphosphate <-> Orthophosphate + D-Fructose 6-phosphate  (system)
   Genes: PP_5040

2. D-fructose-1,6-bisphosphate D-glyceraldehyde-3-phosphate-lyase (glycerone-phosphate-forming), EC 4.1.2.13
   D-Fructose 1,6-bisphosphate <-> Glycerone phosphate + D-Glyceraldehyde 3-phosphate  (system)
   Genes: PP_4960

3. trimethylamine:electron-transferring flavoprotein oxidoreductase(demethylating), EC 1.5.8.2
   H2O + Trimethylamine + Electron-transferring flavoprotein <-> Formaldehyde + Dimethylamine + Reduced electron-transferring flavoprotein  (system)
   Genes: PP_0310 or PP_2869 or PP_4753

4. methylamine:amicyanin oxidoreductase (deaminating), EC 1.4.9.1
   H2O + Methylamine + 2 Amicyanin <-> Ammonia + Formaldehyde + 2 H+ + 2 Reduced amicyanin  (system)
   Genes: PP_5602

5. dimethylamine:electron-transferring flavoprotein oxidoreductase, EC 1.5.8.1
   H2O + Dimethylamine + Electron-transferring flavoprotein <-> Formaldehyde + Methylamine + Reduced electron-transferring flavoprotein  (system)
   Genes: PP_0310 or PP_2869 or PP_4753

6. Coenzyme B:coenzyme M:methanophenazine oxidoreductase, EC 1.8.98.1
   Coenzyme M 7-mercaptoheptanoylthreonine-phosphate heterodisulfide + Dihydromethanophenazine <-> Coenzyme M + Coenzyme B + Methanophenazine  (system)
   Genes: PP_0311

7. S-(hydroxymethyl)glutathione dehydrogenase, EC 1.1.1.284
   NAD+ + S-(Hydroxymethyl)glutathione <-> NADH + H+ + S-Formylglutathione  (system)
   Genes: PP_1616

8. S-Formylglutathione hydrolase, EC 3.1.2.12
   H2O + S-Formylglutathione <-> Glutathione + Formate  (system)
   Genes: PP_1617

9. carbon-monoxide,water:ferredoxin oxidoreductase, EC 1.2.7.4
   H2O + Oxidized ferredoxin + CO <-> CO2 + Reduced ferredoxin  (system)
   Genes: PP_2478 or PP_3622 or PP_2477 or PP_3621 or PP_4233 or PP_4234

10. (-)-threo-iso(homo)2-citrate:NAD+ oxidoreductase (decarboxylating), EC 1.1.1.-
   NAD+ + (-)-threo-Iso(homo)2-citrate <-> NADH + CO2 + H+ + 2-Oxopimelate  (system)
   Genes: PP_4011

11. (-)-threo-iso(homo)3-citrate:NAD+ oxidoreductase (decarboxylating), EC 1.1.1.-
   NAD+ + (-)-threo-Iso(homo)3-citrate <-> NADH + CO2 + H+ + 2-Oxosuberate  (system)
   Genes: PP_4011

12. 5,10-methylenetetrahydromethanopterin:glycine hydroxymethyltransferase, EC 2.1.2.1
   L-Serine + 5,6,7,8-Tetrahydromethanopterin <-> H2O + Glycine + 5,10-Methylenetetrahydromethanopterin  (system)
   Genes: PP_0322 or PP_0671

13. L-glutamate:coenzyme gamma-F420-2 (ADP-forming), EC 6.3.2.32
   ATP + L-Glutamate + Coenzyme F420 <-> ADP + Orthophosphate + Coenzyme F420-3  (system)
   Genes: PP_0248

14. L-alanine:(5-formylfuran-3-yl)methyl-phosphate aminotransferase, EC 2.6.1.108
   L-Alanine + (5-Formylfuran-3-yl)methyl phosphate -> Pyruvate + [5-(Aminomethyl)furan-3-yl]methyl phosphate  (system)
   Genes: PP_4692